Organism: Mus musculus
Category: Metabolic
Propagated by homology from PW038971

Summary:
A triglyceride (TG, triacylglycerol, TAG, or triacylglyceride) is an ester derived from glycerol and three fatty acids. Triglycerides are the main constituents of body fat in humans and other animals, as well as vegetable fat. They are also present in the blood to enable the bidirectional transference of adipose fat and blood glucose from the liver, and are a major component of human skin oils (Wikipedia). De novo biosynthesis of triglycerides is also known as the phosphatidic acid pathway, and it is mainly associated with the liver and adipose tissue. All membrane-localized enzymes are coloured dark green in the image. First, dihydroxyacetone phosphate (or glycerone phosphate) from glycolysis is used by the cytosolic enzyme glycerol-3-phosphate dehydrogenase [NAD(+)] to synthesize sn-glycerol 3-phosphate. Second, the mitochondrial outer membrane enzyme glycerol-3-phosphate acyltransferase esterifies an acyl-group to the sn-1 position of sn-glycerol 3-phosphate to form 1-acyl-sn-glycerol 3-phosphate (lysophosphatidic acid or LPA). The next three steps are localized to the endoplasmic reticulum membrane. The enzyme 1-acyl-sn-glycerol-3-phosphate acyltransferase converts LPA into phosphatidic acid (1,2-diacyl-sn-glycerol 3-phosphate) by esterifying an acyl-group to the sn-2 position of the glycerol backbone. Next, magnesium-dependent phosphatidate phosphatase catalyzes the conversion of phosphatidic acid into diacylglycerol. Last, the enzyme diacylglycerol O-acyltransferase synthesizes triacylglycerol from diacylglycerol and a fatty acyl-CoA.

Reactions and transport:
1. NADH + Dihydroxyacetone phosphate + Hydrogen Ion => NAD + Glycerol 3-phosphate; catalyst: Glycerol-3-phosphate dehydrogenase [NAD(+)], cytoplasmic (Gpd1)
2. Anteisoheneicosanoyl-CoA + Glycerol 3-phosphate => Coenzyme A + LPA(a-21:0/0:0); catalyst: Glycerol-3-phosphate acyltransferase 1, mitochondrial (Gpam)
3. Transport: LPA(a-21:0/0:0) [Mitochondrial Outer Membrane] => LPA(a-21:0/0:0) [Endoplasmic Reticulum Membrane]
4. Heptadecanoyl-CoA + LPA(a-21:0/0:0) => Coenzyme A + PA(a-21:0/17:0); catalyst: 1-acyl-sn-glycerol-3-phosphate acyltransferase beta (Agpat2)
5. Water + PA(a-21:0/17:0) => DG(a-21:0/17:0/0:0) + Phosphate; catalyst: Phosphatidate phosphatase LPIN1 (Lpin1)
6. Isotetracosanoyl-CoA + DG(a-21:0/17:0/0:0) => Coenzyme A + TG(a-21:0/17:0/i-24:0); catalyst: Diacylglycerol O-acyltransferase 1 (Dgat1)

Linked pathways:
Glycolysis via Dihydroxyacetone phosphate

Proteins:
Diacylglycerol O-acyltransferase 1 (Dgat1, Q9Z2A7); Glycerol-3-phosphate acyltransferase 1, mitochondrial (Gpam, Q61586); Phosphatidate phosphatase LPIN1 (Lpin1, Q91ZP3); 1-acyl-sn-glycerol-3-phosphate acyltransferase beta (Agpat2, Q8K3K7); Glycerol-3-phosphate dehydrogenase [NAD(+)], cytoplasmic (Gpd1, P13707)

Metabolites:
Anteisoheneicosanoyl-CoA; Coenzyme A; DG(a-21:0/17:0/0:0); Dihydroxyacetone phosphate; Glycerol 3-phosphate; Heptadecanoyl-CoA; Hydrogen Ion; Isotetracosanoyl-CoA; LPA(a-21:0/0:0); NAD; NADH; PA(a-21:0/17:0); Phosphate; TG(a-21:0/17:0/i-24:0); Water

References:
PMID 8944226

Pathway: De Novo Triacylglycerol Biosynthesis TG(a-21:0/17:0/i-24:0) (SMP0103177, PW104217)